Purine metabolism in an organism or community that the file does not name
Subsystem of M_xanthus_model_V5_3 (BondonMickael/M_xanthus-E_coli-Predation), a genome-scale metabolic model of an organism or community that the file does not name. It holds 69 reactions and 85 genes.
The model file names no subsystems; reactions are grouped by the subsystem or pathway that their identifiers have in BiGG, VMH, KEGG or MetaCyc, so a group may be only a fragment of its pathway.

- Guanosine 3',5'-bis(diphosphate) + H2O -> GDP + PPi in the cytosol. guanosine-3',5'-bis(diphosphate) 3'-diphosphohydrolase [c] (EC 3.1.7.2), encoded by MXAN_1364 and MXAN_3204.
- AMP + ATP <-> 2 ADP in the cytosol. ATP:AMP phosphotransferase (EC 2.7.4.3), encoded by MXAN_3320.
- ATP + GDP <-> ADP + GTP in the cytosol. ATP:GDP phosphotransferase [c] (EC 2.7.4.6), encoded by MXAN_3543.
- AMP + H2O -> Adenosine + Phosphate in the cytosol. Adenosine 5'-monophosphate phosphohydrolase (EC 3.1.3.5), encoded by (MXAN_4313 and MXAN_5140 and MXAN_2236 and MXAN_6266 and MXAN_5361 and MXAN_4364 and MXAN_5325 and MXAN_2470 and MXAN_2661) or MXAN_4450.
- Adenosine + Phosphate <-> Adenine + Ribose 1-phosphate in the cytosol. Adenosine:phosphate alpha-D-ribosyltransferase [c] (EC 2.4.2.1), encoded by MXAN_2306.
- Adenine + PRPP -> AMP + H+ + PPi in the cytosol. AMP:diphosphate phospho-D-ribosyltransferase [c] (EC 2.4.2.7, 2.4.2.8), encoded by MXAN_5352.
- Deoxyadenosine + Phosphate <-> deoxyribose-1-phosphate + Adenine in the cytosol. Deoxyadenosine:orthophosphate ribosyltransferase (EC 2.4.2.1), encoded by MXAN_2306.
- Deoxyguanosine + Phosphate <-> deoxyribose-1-phosphate + Guanine in the cytosol. Deoxyguanosine:orthophosphate ribosyltransferase (EC 2.4.2.1, 2.4.2.4), encoded by MXAN_2306.
- Deoxyinosine + Phosphate <-> deoxyribose-1-phosphate + HYXN in the cytosol. Deoxyinosine:orthophosphate ribosyltransferase (EC 2.4.2.1, 2.4.2.4), encoded by MXAN_2306.
- HYXN + PRPP -> H+ + IMP + PPi in the cytosol. IMP:diphosphate phospho-D-ribosyltransferase [c] (EC 2.4.2.8), encoded by MXAN_5070.
- L-Aspartate + GTP + IMP -> Adenylosuccinate + GDP + 2 H+ + Phosphate in the cytosol. IMP:L-aspartate ligase (GDP-forming) (EC 6.3.4.4), encoded by MXAN_2106 and MXAN_2618.
- Adenylosuccinate <-> AMP + Fumarate in the cytosol. N6-(1,2-dicarboxyethyl)AMP AMP-lyase (fumarate-forming) [c] (EC 4.3.2.2), encoded by MXAN_2079 or MXAN_2079.
- SAICAR <-> AICAR + Fumarate + H+ in the cytosol. 1-(5'-Phosphoribosyl)-5-amino-4-(N-succinocarboxamide)-imidazole AMP-lyase [c] (EC 4.3.2.2), encoded by MXAN_2079.
- AICAR + H+ + PPi <-> 5-Amino-4-imidazolecarboxyamide + PRPP in the cytosol. 1-(5'-Phosphoribosyl)-5-amino-4-imidazolecarboxamide:pyrophosphate phosphoribosyltransferase [c] (EC 2.4.2.7), encoded by MXAN_5352.
- L-Glutamine + H2O + PRPP -> L-Glutamate + H+ + PPi + 5-Phosphoribosylamine in the cytosol. 5-phosphoribosylamine:diphosphate phospho-alpha-D-ribosyltransferase (glutamate-amidating) [c] (EC 2.4.2.14), encoded by MXAN_1103.
- ATP + Glycine + 5-Phosphoribosylamine <-> ADP + GAR + H+ + Phosphate in the cytosol. 5-Phospho-D-ribosylamine:glycine ligase (ADP-forming) (EC 6.3.4.13), encoded by MXAN_2916.
- 10-Formyltetrahydrofolate + GAR <-> N-Formyl-GAR + H+ + Tetrahydrofolate in the cytosol. 10-Formyltetrahydrofolate:5'-phosphoribosylglycinamide formyltransferase [c] (EC 2.1.2.2), encoded by MXAN_2700.
- ATP + N-Formyl-GAR + L-Glutamine + H2O -> ADP + 5'-Phosphoribosylformylglycinamidine + L-Glutamate + H+ + Phosphate in the cytosol. 5'-Phosphoribosylformylglycinamide:L-glutamine amido-ligase (ADP-forming) [c] (EC 6.3.5.3), encoded by MXAN_2349.
- ATP + 5'-Phosphoribosylformylglycinamidine <-> ADP + AIR + H+ + Phosphate in the cytosol. 2-(Formamido)-N1-(5-phosphoribosyl)acetamidine cyclo-ligase (ADP-forming) [c] (EC 6.3.3.1), encoded by MXAN_2701.
- AIR + ATP + H2CO3 <-> 5-phosphoribosyl-5-carboxyaminoimidazole + ADP + H+ + Phosphate in the cytosol. 5-amino-1-(5-phospho-D-ribosyl)imidazole:carbon-dioxide ligase (ADP-forming) [c] (EC 6.3.4.18), encoded by MXAN_2534.
- 5-phosphoribosyl-5-carboxyaminoimidazole <-> 5'-Phosphoribosyl-4-carboxy-5-aminoimidazole in the cytosol. 5-carboxyamino-1-(5-phospho-D-ribosyl)imidazole carboxymutase (EC 5.4.99.18), encoded by MXAN_2535.
- 5'-Phosphoribosyl-4-carboxy-5-aminoimidazole + L-Aspartate + ATP <-> SAICAR + ADP + H+ + Phosphate in the cytosol. 1-(5-Phosphoribosyl)-5-amino-4-carboxyimidazole:L-aspartate ligase (ADP-forming) [c] (EC 6.3.2.6), encoded by MXAN_2080.
- 10-Formyltetrahydrofolate + AICAR <-> FAICAR + Tetrahydrofolate in the cytosol. 10-Formyltetrahydrofolate:5'-phosphoribosyl-5-amino-4-imidazolecarboxamide formyltransferase [c] (EC 2.1.2.3), encoded by MXAN_2914.
- H2O + IMP <-> FAICAR in the cytosol. IMP 1,2-hydrolase (decyclizing) (EC 3.5.4.10, 2.1.2.3), encoded by MXAN_2914.
- GMP + H+ + PPi <-> Guanine + PRPP in the cytosol. GMP:diphosphate 5-phospho-alpha-D-ribosyltransferase [c] (EC 2.4.2.7, 2.4.2.22, 2.4.2.8), encoded by MXAN_5070 or MXAN_1075.
- Guanosine + Phosphate <-> Guanine + Ribose 1-phosphate in the cytosol. guanosine:phosphate alpha-D-ribosyltransferase [c] (EC 2.4.2.15, 2.4.2.1), encoded by MXAN_2306.
- Guanine + H2O + H+ -> NH3 + XAN in the cytosol. Guanine aminohydrolase (EC 3.5.4.3), encoded by MXAN_5421.
- PRPP + XAN -> H+ + PPi + XMP in the cytosol. XMP:pyrophosphate phosphoribosyltransferase (EC 2.4.2.22, 2.4.2.8), encoded by MXAN_1075.
- ATP + L-Glutamine + H2O + XMP -> AMP + L-Glutamate + GMP + 2 H+ + PPi in the cytosol. Xanthosine-5'-phosphate:L-glutamine amido-ligase (AMP-forming) (EC 6.3.5.2), encoded by MXAN_3775 or MXAN_3775 or MXAN_3775.
- GMP + H2O -> Guanosine + Phosphate in the cytosol. Guanosine 5'-monophosphate phosphohydrolase (EC 3.1.3.5), encoded by (MXAN_4313 and MXAN_5140 and MXAN_2236 and MXAN_6266 and MXAN_5361 and MXAN_4364 and MXAN_5325 and MXAN_2470 and MXAN_2661) or MXAN_4450 or (MXAN_5759 and MXAN_6322).
- GTP + H2O <-> GMP + 2 H+ + PPi in the cytosol. GTP diphosphohydrolase (diphosphate-forming) [c] (EC 3.6.1.8, 3.6.1.19), encoded by MXAN_4741.
- ATP + GMP + H+ <-> ADP + GDP in the cytosol. ATP:GMP phosphotransferase [c] (EC 2.7.4.8), encoded by MXAN_4705.
- H2O + XMP -> Phosphate + Xanthosine in the cytosol. Xanthosine 5'-phosphate phosphohydrolase (EC 3.1.3.5), encoded by (MXAN_4313 and MXAN_5140 and MXAN_2236 and MXAN_6266 and MXAN_5361 and MXAN_4364 and MXAN_5325 and MXAN_2470 and MXAN_2661) or MXAN_4450 or (MXAN_5759 and MXAN_6322).
- Phosphate + Xanthosine <-> Ribose 1-phosphate + XAN in the cytosol. Xanthosine:orthophosphate ribosyltransferase (EC 2.4.2.-, 2.4.2.1), encoded by MXAN_2306.
- Inosine + Phosphate <-> HYXN + Ribose 1-phosphate in the cytosol. inosine:phosphate alpha-D-ribosyltransferase [c] (EC 2.4.2.15, 2.4.2.1), encoded by MXAN_2306.
- H2O + HYXN + NAD -> H+ + NADH + XAN in the cytosol. hypoxanthine:NAD+ oxidoreductase [c] (EC 1.17.1.4), encoded by MXAN_3143.
- ADPribose + H2O <-> AMP + 2 H+ + Ribose 1-phosphate in the cytosol. rxn01375 (EC 3.6.1.21), encoded by xx.
- H2O + IMP -> Inosine + Phosphate in the cytosol. Inosine 5'-monophosphate phosphohydrolase (EC 3.1.3.99, 3.1.3.5), encoded by (MXAN_4313 and MXAN_5140 and MXAN_2236 and MXAN_6266 and MXAN_5361 and MXAN_4364 and MXAN_5325 and MXAN_2470 and MXAN_2661) or MXAN_4450 or (MXAN_5759 and MXAN_6322).
- Adenosine + H2O + H+ <-> Inosine + NH3 in the cytosol. Adenosine aminohydrolase (EC 3.5.4.4), encoded by MXAN_1519 and MXAN_3029.
- H2O + IMP + NAD -> H+ + NADH + XMP in the cytosol. IMP:NAD+ oxidoreductase (EC 1.1.1.205), encoded by MXAN_3777.
- ATP + IDP <-> ADP + ITP in the cytosol. ATP:IDP phosphotransferase [c] (EC 2.7.4.6), encoded by MXAN_3543.
- H2O + ITP -> 2 H+ + IMP + PPi in the cytosol. Inosine 5'-triphosphate pyrophosphohydrolase (EC 3.6.1.8, 3.6.1.-, 3.6.1.19), encoded by MXAN_2005.
- ADPribose + H2O -> AMP + 2 H+ + ribose-5-phosphate in the cytosol. ADPribose ribophosphohydrolase (EC 3.6.1.53, 3.6.1.13, 3.6.1.21, 3.6.1.-), encoded by MXAN_2662 and MXAN_2568.
- ADP + H+ + trdrd -> dADP + H2O + trdox in the cytosol. 2'-Deoxyadenosine 5'-diphosphate:oxidized-thioredoxin 2'-oxidoreductase [c] (EC 1.17.4.1), encoded by MXAN_5058 or MXAN_5057.
- ATP + dAMP + H+ <-> ADP + dADP in the cytosol. ATP:dAMP phosphotransferase [c] (EC 2.7.4.11, 2.7.4.3), encoded by MXAN_3320.
- dATP + Pyruvate <-> dADP + H+ + Phosphoenolpyruvate in the cytosol. dATP:pyruvate 2-O-phosphotransferase [c] (EC 2.7.1.40), encoded by MXAN_3514 and MXAN_6299.
- ATP + dADP <-> ADP + dATP in the cytosol. ATP:dADP phosphotransferase [c] (EC 2.7.4.6), encoded by MXAN_3543.
- dGTP + Pyruvate <-> dGDP + H+ + Phosphoenolpyruvate in the cytosol. dGTP:pyruvate 2-O-phosphotransferase [c] (EC 2.7.1.40), encoded by MXAN_3514 and MXAN_6299.
- ATP + dGMP + H+ <-> ADP + dGDP in the cytosol. ATP:(d)GMP phosphotransferase (EC 2.7.4.8, 2.7.4.12), encoded by MXAN_4705.
- ATP + dGDP <-> ADP + dGTP in the cytosol. ATP:dGDP phosphotransferase [c] (EC 2.7.4.6), encoded by MXAN_3543.
- dGTP + H2O -> dGMP + 2 H+ + PPi in the cytosol. 2'-Deoxyguanosine 5'-triphosphate diphosphohydrolase [c] (EC 3.6.1.-, 3.6.1.19), encoded by MXAN_4741.
- dGMP + H2O -> Deoxyguanosine + Phosphate in the cytosol. 2'-Deoxyguanosine 5'-monophosphate phosphohydrolase (EC 3.1.3.5), encoded by (MXAN_4313 and MXAN_5140 and MXAN_2236 and MXAN_6266 and MXAN_5361 and MXAN_4364 and MXAN_5325 and MXAN_2470 and MXAN_2661) or MXAN_4450 or (MXAN_5759 and MXAN_6322).
- ATP + Deoxyguanosine -> ADP + dGMP + H+ in the cytosol. ATP:deoxyguanosine 5'-phosphotransferase (EC 2.7.1.113), encoded by (MXAN_3331 and MXAN_2054 and MXAN_2591) or (MXAN_3331 and MXAN_2054 and MXAN_2591).
- ATP + H+ + Sulfate <-> APS + PPi in the cytosol. ATP:sulfate adenylyltransferase (EC 2.7.7.4), encoded by MXAN_2336 and MXAN_2337.
- APS + ATP -> ADP + H+ + 3-phosphoadenylylsulfate in the cytosol. ATP:adenylylsulfate 3'-phosphotransferase (EC 2.7.1.25), encoded by MXAN_2336 or (MXAN_2336 and MXAN_3487 and MXAN_4064).
- GTP + Pyruvate -> GDP + H+ + Phosphoenolpyruvate in the cytosol. GTP:pyruvate 2-O-phosphotransferase [c] (EC 2.7.1.40), encoded by MXAN_3514 and MXAN_6299.
- GTP -> cGMP + H+ + PPi in the cytosol. GTP diphosphate-lyase (cyclizing; 3',5'-cyclic-GMP-forming) [c] (EC 4.6.1.1, 4.6.1.2), encoded by MXAN_7251 and MXAN_4545.
- ATP + GTP -> AMP + Guanosine 5'-triphosphate,3'-diphosphate + H+ in the cytosol. ATP:GTP 3'-diphosphotransferase [c] (EC 2.7.6.5), encoded by MXAN_3204 or MXAN_3204.
- ATP -> cAMP + PPi in the cytosol. ATP diphosphate-lyase (cyclizing; 3',5'-cyclic-AMP-forming) [c] (EC 4.6.1.1), encoded by MXAN_0861 and MXAN_4432 and MXAN_2520 and MXAN_4640 and MXAN_6571 and MXAN_4188 and MXAN_5591 and MXAN_1921 and MXAN_5715 and MXAN_1361 and MXAN_2606 and MXAN_2621 and MXAN_4049 and MXAN_4256 and MXAN_4649 and MXAN_0639 and MXAN_7251 and MXAN_0873 and MXAN_4545 and MXAN_2723.
- cAMP + H2O -> AMP + H+ in the cytosol. Adenosine 3',5'-phosphate 5'-nucleotidohydrolase (EC 3.1.4.17, 3.1.4.53), encoded by MXAN_0267 and MXAN_5131.
- GTP + H2O -> GDP + H+ + Phosphate in the cytosol. GTP phosphohydrolase (vesicle-releasing) (EC 3.6.5.5, 3.6.5.2, 3.6.1.5, 3.6.5.4, 3.6.5.6, 3.6.5.1, 3.6.1.15, 3.6.5.3), encoded by MXAN_2273.
- GDP + trdrd -> dGDP + H2O + trdox in the cytosol. 2'-Deoxyguanosine 5'-diphosphate:oxidized-thioredoxin 2'-oxidoreductase [c] (EC 1.17.4.1), encoded by (MXAN_6848 and MXAN_6931 and MXAN_2652 and MXAN_6469 and MXAN_3703 and MXAN_5670 and MXAN_2256) or (MXAN_5058 and MXAN_5057).
- ATP + H2O -> AMP + H+ + PPi in the cytosol. ATP diphosphohydrolase (diphosphate-forming) [c] (EC 3.6.1.8), encoded by MXAN_4741.
- ATP + dIDP <-> ADP + dITP in the cytosol. ATP:dIDP phosphotransferase [c] (EC 2.7.4.6), encoded by MXAN_3543.
- dITP + H2O -> dIMP + 2 H+ + PPi in the cytosol. 2'-Deoxyinosine-5'-triphosphate pyrophosphohydrolase (EC 3.6.1.-, 3.6.1.19), encoded by MXAN_2005.
- ATP + H2O -> ADP + H+ + Phosphate in the cytosol. ATP hydrolysis (EC 3.6.3.17, 3.6.3.55, 3.6.4.10, 3.6.3.11, 3.6.3.20, 3.6.1.5, 3.6.4.5, 3.6.3.30, 3.6.3.50, 3.6.3.9, 3.6.3.2, 3.6.4.1, 3.6.4.9, 3.6.3.42, 3.6.4.3, 3.6.3.10, 3.6.3.18, 3.6.3.34, 3.6.3.8, 3.6.3.19, 3.6.1.8, 3.6.3.1, 3.6.3.49, 3.6.4.6, 3.6.3.12, 3.6.3.38, 3.6.3.52, 3.6.3.26, 3.6.3.39, 3.6.3.40, 3.6.3.36, 3.6.3.51, 3.6.3.53, 3.6.3.29, 3.6.3.37, 3.6.3.6, 3.6.3.54, 3.6.3.33, 3.6.3.32, 3.6.3.46, 3.6.4.7, 3.6.3.48, 3.6.3.23, 3.6.4.4, 3.6.3.7, 3.6.4.11, 3.6.3.4, 3.6.3.16, 3.6.3.24, 3.6.3.35, 3.6.4.13, 3.6.1.15, 3.6.3.28, 3.6.3.41, 3.6.3.27, 3.6.3.25, 3.6.4.2, 3.6.4.8, 3.6.3.31, 3.6.4.12, 3.6.1.3, 3.6.3.3, 3.6.3.15, 3.6.3.5, 3.6.3.44, 3.6.3.21, 3.6.3.22, 3.6.3.14, 3.6.3.47, 3.6.3.43), no gene assigned.
- ATP + Deoxyadenosine -> ADP + dAMP + H+ in the cytosol. ATP:deoxyadenosine 5'-phosphotransferase (EC 2.7.1.76), encoded by MXAN_3331 and MXAN_2054 and MXAN_2591.
- dAMP + H2O -> Deoxyadenosine + Phosphate in the cytosol. 2'-Deoxyadenosine 5'-monophosphate phosphohydrolase (EC 3.1.3.5), encoded by (MXAN_4313 and MXAN_5140 and MXAN_2236 and MXAN_6266 and MXAN_5361 and MXAN_4364 and MXAN_5325 and MXAN_2470 and MXAN_2661) or MXAN_4450 or (MXAN_5759 and MXAN_6322).
- Deoxyadenosine + H2O + H+ <-> Deoxyinosine + NH3 in the cytosol. Deoxyadenosine aminohydrolase (EC 3.5.4.4), encoded by MXAN_1519 and MXAN_3029.